One subsystem of 698951.3 (emmamglass/bacterialvaginosis_interactions), a genome-scale metabolic model of Gardnerella vaginalis 75712: 3 reactions and 2 genes.
The model file names no subsystems; reactions are grouped by the subsystem or pathway that their identifiers have in BiGG, VMH, KEGG or MetaCyc, so a group may be only a fragment of its pathway.
The model names genes by KEGG entries, such as gvg:HMPREF0421_20336. These are probably homologs, not this organism's own genes.

- Pyridoxol + NADP ⇌ Pyridoxal + NADPH + H+ in the cytosol. PYRIDOXINE-4-DEHYDROGENASE-RXN (EC 1.1.1.65), encoded by gvg:HMPREF0421_20336.
- ATP + Pyridoxal ⇌ Pyridoxal phosphate + ADP + H+ in the cytosol. ATP:pyridoxal 5'-phosphotransferase (EC 2.7.1.35), no gene assigned.
- 4-(Phosphonooxy)-threonine + H2O → 4-Hydroxy-L-threonine + Phosphate in the cytosol. O-Phospho-4-hydroxy-L-threonine phospho-lyase (adding water) (EC 4.2.3.1), encoded by gvh:HMPREF9231_0704.

Genes: gvg:HMPREF0421_20336, gvh:HMPREF9231_0704

Subsystem: Vitamin B6 metabolism